One subsystem of AGORA2 Clostridium ramosum VPI 0427 DSM 1402, a genome-scale metabolic model of Clostridium ramosum VPI 0427 DSM 1402, version 2.01: 78 reactions and 6 genes.

1. 3-oxoacyl-[acyl-carrier-protein] synthase (n-C10:0), EC 2.3.1.41
   proton + Malonyl-[acyl-carrier protein] + Octanoyl-ACP (n-C8:0ACP) => 3-Oxodecanoyl-[acyl-carrier protein] + acyl carrier protein + Carbon dioxide  (cytosol)
   Genes: 445974.6.peg.2744 and 445974.6.peg.2749
   MetaNetX MNXR81380

2. 3-oxoacyl-[acyl-carrier-protein] reductase (n-C10:0), EC 1.1.1.100
   3-Oxodecanoyl-[acyl-carrier protein] + proton + Nicotinamide adenine dinucleotide phosphate - reduced <=> (R)-3-Hydroxydecanoyl-[acyl-carrier protein] + Nicotinamide adenine dinucleotide phosphate  (cytosol)
   Genes: 445974.6.peg.1896 or 445974.6.peg.2745 or 445974.6.peg.3059
   MetaNetX MNXR68183

3. 3-hydroxyacyl-[acyl-carrier-protein] dehydratase (n-C10:0), EC 4.2.1.59
   (R)-3-Hydroxydecanoyl-[acyl-carrier protein] => Water + trans-Dec-2-enoyl-[acyl-carrier protein]  (cytosol)
   Genes: 445974.6.peg.2743
   MetaNetX MNXR68167

4. 10-methyl-undecanoyl-ACPmalonyl-[acyl-carrier-protein] C-acyltransferase (decarboxylating), EC 2.3.1.41
   10-methyl-undecanoyl-ACP + proton + Malonyl-[acyl-carrier protein] => 12-methyl-3-oxo-tridecanoyl-ACP + acyl carrier protein + Carbon dioxide  (cytosol)
   Genes: 445974.6.peg.2744 and 445974.6.peg.2749
   MetaNetX MNXR47572

5. 12-methyl-3-oxo-tridecanoyl-ACPNADP+ oxidoreductase, EC 1.1.1.100
   12-methyl-3-oxo-tridecanoyl-ACP + proton + Nicotinamide adenine dinucleotide phosphate - reduced <=> 12-methyl-3-hydroxy-tridecanoyl-ACP + Nicotinamide adenine dinucleotide phosphate  (cytosol)
   Genes: 445974.6.peg.1896 or 445974.6.peg.2745 or 445974.6.peg.3059
   MetaNetX MNXR27700

6. 12-methyl-3-hydroxy-tridecanoyl-ACP hydro-lyase, EC 4.2.1.59
   12-methyl-3-hydroxy-tridecanoyl-ACP => 12-methyl-trans-tridec-2-enoyl-ACP + Water  (cytosol)
   Genes: 445974.6.peg.2743
   MetaNetX MNXR27701

7. 10-methyl-dodecanoyl-ACPmalonyl-[acyl-carrier-protein] C-acyltransferase (decarboxylating), EC 2.3.1.41
   10-methyl-dodecanoyl-ACP + proton + Malonyl-[acyl-carrier protein] => 12-methyl-3-oxo-tetra-decanoyl-ACP + acyl carrier protein + Carbon dioxide  (cytosol)
   Genes: 445974.6.peg.2744 and 445974.6.peg.2749
   MetaNetX MNXR47558

8. 12-methyl-3-oxo-tetra-decanoyl-ACPNADP+ oxidoreductase, EC 1.1.1.100
   12-methyl-3-oxo-tetra-decanoyl-ACP + proton + Nicotinamide adenine dinucleotide phosphate - reduced <=> 12-methyl-3-hydroxy-tetra-decanoyl-ACP + Nicotinamide adenine dinucleotide phosphate  (cytosol)
   Genes: 445974.6.peg.1896 or 445974.6.peg.2745 or 445974.6.peg.3059
   MetaNetX MNXR27650

9. 12-methyl-3-hydroxy-tetra-decanoyl-ACP hydro-lyase, EC 4.2.1.59
   12-methyl-3-hydroxy-tetra-decanoyl-ACP => 12-methyl-trans-tetra-dec-2-enoyl-ACP + Water  (cytosol)
   Genes: 445974.6.peg.2743
   MetaNetX MNXR27651

10. 11-methyl-dodecanoyl-ACPmalonyl-[acyl-carrier-protein] C-acyltransferase (decarboxylating), EC 2.3.1.41
   11-methyl-dodecanoyl-ACP + proton + Malonyl-[acyl-carrier protein] => 13-methyl-3-oxo-tetra-decanoyl-ACP + acyl carrier protein + Carbon dioxide  (cytosol)
   Genes: 445974.6.peg.2744 and 445974.6.peg.2749
   MetaNetX MNXR47565

11. 13-methyl-3-oxo-tetra-decanoyl-ACPNADP+ oxidoreductase, EC 1.1.1.100
   13-methyl-3-oxo-tetra-decanoyl-ACP + proton + Nicotinamide adenine dinucleotide phosphate - reduced <=> 13-methyl-3-hydroxy-tetra-decanoyl-ACP + Nicotinamide adenine dinucleotide phosphate  (cytosol)
   Genes: 445974.6.peg.1896 or 445974.6.peg.2745 or 445974.6.peg.3059
   MetaNetX MNXR27675

12. 13-methyl-3-hydroxy-tetra-decanoyl-ACP hydro-lyase, EC 4.2.1.59
   13-methyl-3-hydroxy-tetra-decanoyl-ACP => 13-methyl-trans-tetra-dec-2-enoyl-ACP + Water  (cytosol)
   Genes: 445974.6.peg.2743
   MetaNetX MNXR27676

13. 3-oxoacyl-[acyl-carrier-protein] synthase (n-C12:0), EC 2.3.1.41
   Decanoyl-ACP (n-C10:0ACP) + proton + Malonyl-[acyl-carrier protein] => 3-Oxododecanoyl-[acyl-carrier protein] + acyl carrier protein + Carbon dioxide  (cytosol)
   Genes: 445974.6.peg.2744 and 445974.6.peg.2749
   MetaNetX MNXR81381

14. 3-oxoacyl-[acyl-carrier-protein] reductase (n-C12:0), EC 1.1.1.100
   3-Oxododecanoyl-[acyl-carrier protein] + proton + Nicotinamide adenine dinucleotide phosphate - reduced <=> (R)-3-Hydroxydodecanoyl-[acyl-carrier protein] + Nicotinamide adenine dinucleotide phosphate  (cytosol)
   Genes: 445974.6.peg.1896 or 445974.6.peg.2745 or 445974.6.peg.3059
   MetaNetX MNXR68184

15. 3-hydroxyacyl-[acyl-carrier-protein] dehydratase (n-C12:0), EC 4.2.1.59
   (R)-3-Hydroxydodecanoyl-[acyl-carrier protein] => Water + trans-Dodec-2-enoyl-[acyl-carrier protein]  (cytosol)
   Genes: 445974.6.peg.2743
   MetaNetX MNXR68168

16. 12-methyl-tridecanoyl-ACPmalonyl-[acyl-carrier-protein] C-acyltransferase (decarboxylating), EC 2.3.1.41
   12-methyl-tridecanoyl-ACP + proton + Malonyl-[acyl-carrier protein] => 14-methyl-3-oxo-pentadecanoyl-ACP + acyl carrier protein + Carbon dioxide  (cytosol)
   Genes: 445974.6.peg.2744 and 445974.6.peg.2749
   MetaNetX MNXR47573

17. 14-methyl-3-oxo-pentadecanoyl-ACPNADP+ oxidoreductase, EC 1.1.1.100
   14-methyl-3-oxo-pentadecanoyl-ACP + proton + Nicotinamide adenine dinucleotide phosphate - reduced <=> 14-methyl-3-hydroxy-pentadecanoyl-ACP + Nicotinamide adenine dinucleotide phosphate  (cytosol)
   Genes: 445974.6.peg.1896 or 445974.6.peg.2745 or 445974.6.peg.3059
   MetaNetX MNXR27704

18. 14-methyl-3-hydroxy-pentadecanoyl-ACP hydro-lyase, EC 4.2.1.59
   14-methyl-3-hydroxy-pentadecanoyl-ACP => 14-methyl-trans-pentadec-2-enoyl-ACP + Water  (cytosol)
   Genes: 445974.6.peg.2743
   MetaNetX MNXR27705

19. 12-methyl-tetra-decanoyl-ACPmalonyl-[acyl-carrier-protein] C-acyltransferase (decarboxylating), EC 2.3.1.41
   12-methyl-tetra-decanoyl-ACP + proton + Malonyl-[acyl-carrier protein] => 14-methyl-3-oxo-hexa-decanoyl-ACP + acyl carrier protein + Carbon dioxide  (cytosol)
   Genes: 445974.6.peg.2744 and 445974.6.peg.2749
   MetaNetX MNXR47559

20. 14-methyl-3-oxo-hexa-decanoyl-ACPNADP+ oxidoreductase, EC 1.1.1.100
   14-methyl-3-oxo-hexa-decanoyl-ACP + proton + Nicotinamide adenine dinucleotide phosphate - reduced <=> 14-methyl-3-hydroxy-hexa-decanoyl-ACP + Nicotinamide adenine dinucleotide phosphate  (cytosol)
   Genes: 445974.6.peg.1896 or 445974.6.peg.2745 or 445974.6.peg.3059
   MetaNetX MNXR27654

21. 14-methyl-3-hydroxy-hexa-decanoyl-ACP hydro-lyase, EC 4.2.1.59
   14-methyl-3-hydroxy-hexa-decanoyl-ACP => 14-methyl-trans-hexa-dec-2-enoyl-ACP + Water  (cytosol)
   Genes: 445974.6.peg.2743
   MetaNetX MNXR27655

22. 13-methyl-tetra-decanoyl-ACPmalonyl-[acyl-carrier-protein] C-acyltransferase (decarboxylating), EC 2.3.1.41
   13-methyl-tetra-decanoyl-ACP + proton + Malonyl-[acyl-carrier protein] => 15-methyl-3-oxo-hexa-decanoyl-ACP + acyl carrier protein + Carbon dioxide  (cytosol)
   Genes: 445974.6.peg.2744 and 445974.6.peg.2749
   MetaNetX MNXR47566

23. 15-methyl-3-oxo-hexa-decanoyl-ACPNADP+ oxidoreductase, EC 1.1.1.100
   15-methyl-3-oxo-hexa-decanoyl-ACP + proton + Nicotinamide adenine dinucleotide phosphate - reduced <=> 15-methyl-3-hydroxy-hexa-decanoyl-ACP + Nicotinamide adenine dinucleotide phosphate  (cytosol)
   Genes: 445974.6.peg.1896 or 445974.6.peg.2745 or 445974.6.peg.3059
   MetaNetX MNXR27679

24. 15-methyl-3-hydroxy-hexa-decanoyl-ACP hydro-lyase, EC 4.2.1.59
   15-methyl-3-hydroxy-hexa-decanoyl-ACP => 15-methyl-trans-hexa-dec-2-enoyl-ACP + Water  (cytosol)
   Genes: 445974.6.peg.2743
   MetaNetX MNXR27680

25. 3-oxoacyl-[acyl-carrier-protein] synthase (n-C14:0), EC 2.3.1.41
   Dodecanoyl-ACP (n-C12:0ACP) + proton + Malonyl-[acyl-carrier protein] => 3-Oxotetradecanoyl-[acyl-carrier protein] + acyl carrier protein + Carbon dioxide  (cytosol)
   Genes: 445974.6.peg.2744 and 445974.6.peg.2749
   MetaNetX MNXR81382

26. 3-oxoacyl-[acyl-carrier-protein] reductase (n-C14:0), EC 1.1.1.100
   3-Oxotetradecanoyl-[acyl-carrier protein] + proton + Nicotinamide adenine dinucleotide phosphate - reduced <=> (R)-3-Hydroxytetradecanoyl-[acyl-carrier protein] + Nicotinamide adenine dinucleotide phosphate  (cytosol)
   Genes: 445974.6.peg.1896 or 445974.6.peg.2745 or 445974.6.peg.3059
   MetaNetX MNXR68185

27. 3-hydroxyacyl-[acyl-carrier-protein] dehydratase (n-C14:0), EC 4.2.1.59
   (R)-3-Hydroxytetradecanoyl-[acyl-carrier protein] => Water + trans-Tetradec-2-enoyl-[acyl-carrier protein]  (cytosol)
   Genes: 445974.6.peg.2743
   MetaNetX MNXR68170

28. 3-oxoacyl-[acyl-carrier-protein] synthase (n-C16:0), EC 2.3.1.41
   proton + Malonyl-[acyl-carrier protein] + Myristoyl-ACP (n-C14:0ACP) => 3-Oxohexadecanoyl-[acyl-carrier protein] + acyl carrier protein + Carbon dioxide  (cytosol)
   Genes: 445974.6.peg.2744 and 445974.6.peg.2749
   MetaNetX MNXR81383

29. 3-oxoacyl-[acyl-carrier-protein] reductase (n-C16:0), EC 1.1.1.100
   3-Oxohexadecanoyl-[acyl-carrier protein] + proton + Nicotinamide adenine dinucleotide phosphate - reduced <=> R-3-hydroxypalmitoyl-[acyl-carrier protein] + Nicotinamide adenine dinucleotide phosphate  (cytosol)
   Genes: 445974.6.peg.1896 or 445974.6.peg.2745 or 445974.6.peg.3059
   MetaNetX MNXR68186

30. 3-hydroxyacyl-[acyl-carrier-protein] dehydratase (n-C16:0), EC 4.2.1.59
   R-3-hydroxypalmitoyl-[acyl-carrier protein] => Water + trans-Hexadec-2-enoyl-[acyl-carrier protein]  (cytosol)
   Genes: 445974.6.peg.2743
   MetaNetX MNXR68172

31. 3-oxoacyl-[acyl-carrier-protein] synthase (n-C18:0), EC 2.3.1.41
   proton + Malonyl-[acyl-carrier protein] + Palmitoyl-ACP (n-C16:0ACP) => 3-Oxooctadecanoyl-[acyl-carrier protein] + acyl carrier protein + Carbon dioxide  (cytosol)
   Genes: 445974.6.peg.2744 and 445974.6.peg.2749
   MetaNetX MNXR79893

32. 3-oxoacyl-[acyl-carrier-protein] reductase (n-C18:0), EC 1.1.1.100
   3-Oxooctadecanoyl-[acyl-carrier protein] + proton + Nicotinamide adenine dinucleotide phosphate - reduced <=> (R)-3-Hydroxyoctadecanoyl-[acyl-carrier protein] + Nicotinamide adenine dinucleotide phosphate  (cytosol)
   Genes: 445974.6.peg.1896 or 445974.6.peg.2745 or 445974.6.peg.3059
   MetaNetX MNXR27735

33. 3-hydroxyacyl-[acyl-carrier-protein] dehydratase (n-C18:0), EC 4.2.1.59
   (R)-3-Hydroxyoctadecanoyl-[acyl-carrier protein] => Water + trans-octadec-2-enoyl-[acyl-carrier protein]  (cytosol)
   Genes: 445974.6.peg.2743
   MetaNetX MNXR27736

34. 2-methylpropionyl-ACPmalonyl-[acyl-carrier-protein] C-acyltransferase (decarboxylating), EC 2.3.1.41
   2-methylpropionyl-ACP,isobutyryl-ACP + proton + Malonyl-[acyl-carrier protein] => 4-methyl-3-oxo-pentanoyl-ACP + acyl carrier protein + Carbon dioxide  (cytosol)
   Genes: 445974.6.peg.2744 and 445974.6.peg.2749
   MetaNetX MNXR47568

35. 4-methyl-3-oxo-pentanoyl-ACPNADP+ oxidoreductase, EC 1.1.1.100
   4-methyl-3-oxo-pentanoyl-ACP + proton + Nicotinamide adenine dinucleotide phosphate - reduced <=> 4-methyl-3-hydroxy-pentanoyl-ACP + Nicotinamide adenine dinucleotide phosphate  (cytosol)
   Genes: 445974.6.peg.1896 or 445974.6.peg.2745 or 445974.6.peg.3059
   MetaNetX MNXR27684

36. 4-methyl-3-hydroxy-pentanoyl-ACP hydro-lyase, EC 4.2.1.59
   4-methyl-3-hydroxy-pentanoyl-ACP => 4-methyl-trans-pent-2-enoyl-ACP + Water  (cytosol)
   Genes: 445974.6.peg.2743
   MetaNetX MNXR27685

37. 3-methylbutanoyl-ACPmalonyl-[acyl-carrier-protein] C-acyltransferase (decarboxylating), EC 2.3.1.41
   3-methylbutanoyl-ACP,isovaleryl-ACP + proton + Malonyl-[acyl-carrier protein] => 5-methyl-3-oxo-hexanoyl-ACP + acyl carrier protein + Carbon dioxide  (cytosol)
   Genes: 445974.6.peg.2744 and 445974.6.peg.2749
   MetaNetX MNXR47561

38. 5-methyl-3-oxo-hexanoyl-ACPNADP+ oxidoreductase, EC 1.1.1.100
   5-methyl-3-oxo-hexanoyl-ACP + proton + Nicotinamide adenine dinucleotide phosphate - reduced <=> 5-methyl-3-hydroxy-hexanoyl-ACP + Nicotinamide adenine dinucleotide phosphate  (cytosol)
   Genes: 445974.6.peg.1896 or 445974.6.peg.2745 or 445974.6.peg.3059
   MetaNetX MNXR27659

39. 5-methyl-3-hydroxy-hexanoyl-ACP hydro-lyase, EC 4.2.1.59
   5-methyl-3-hydroxy-hexanoyl-ACP => 5-methyl-trans-hex-2-enoyl-ACP + Water  (cytosol)
   Genes: 445974.6.peg.2743
   MetaNetX MNXR27660

40. 4-methyl-3-oxo-hexanoyl-ACPmalonyl-[acyl-carrier-protein] C-acyltransferase (decarboxylating), EC 2.3.1.41
   2-methylbutanoyl-ACP,2-methylbutyryl-ACP + proton + Malonyl-[acyl-carrier protein] => 4-methyl-3-oxo-hexanoyl-ACP + acyl carrier protein + Carbon dioxide  (cytosol)
   Genes: 445974.6.peg.2744 and 445974.6.peg.2749
   MetaNetX MNXR47554

41. 4-methyl-3-oxo-hexanoyl-ACPNADP+ oxidoreductase, EC 1.1.1.100
   4-methyl-3-oxo-hexanoyl-ACP + proton + Nicotinamide adenine dinucleotide phosphate - reduced <=> 4-methyl-3-hydroxy-hexanoyl-ACP + Nicotinamide adenine dinucleotide phosphate  (cytosol)
   Genes: 445974.6.peg.1896 or 445974.6.peg.2745 or 445974.6.peg.3059
   MetaNetX MNXR27634

42. 4-methyl-3-hydroxy-hexanoyl-ACP hydro-lyase, EC 4.2.1.59
   4-methyl-3-hydroxy-hexanoyl-ACP => 4-methyl-trans-hex-2-enoyl-ACP + Water  (cytosol)
   Genes: 445974.6.peg.2743
   MetaNetX MNXR27635

43. 4-methyl-pentanoyl-ACPmalonyl-[acyl-carrier-protein] C-acyltransferase (decarboxylating), EC 2.3.1.41
   4-methyl-pentanoyl-ACP + proton + Malonyl-[acyl-carrier protein] => 6-methyl-3-oxo-heptanoyl-ACP + acyl carrier protein + Carbon dioxide  (cytosol)
   Genes: 445974.6.peg.2744 and 445974.6.peg.2749
   MetaNetX MNXR47569

44. 6-methyl-3-oxo-heptanoyl-ACPNADP+ oxidoreductase, EC 1.1.1.100
   6-methyl-3-oxo-heptanoyl-ACP + proton + Nicotinamide adenine dinucleotide phosphate - reduced <=> 6-methyl-3-hydroxy-heptanoyl-ACP + Nicotinamide adenine dinucleotide phosphate  (cytosol)
   Genes: 445974.6.peg.1896 or 445974.6.peg.2745 or 445974.6.peg.3059
   MetaNetX MNXR27688

45. 6-methyl-3-hydroxy-heptanoyl-ACP hydro-lyase, EC 4.2.1.59
   6-methyl-3-hydroxy-heptanoyl-ACP => 6-methyl-trans-hept-2-enoyl-ACP + Water  (cytosol)
   Genes: 445974.6.peg.2743
   MetaNetX MNXR27689

46. 4-methyl-hexanoyl-ACPmalonyl-[acyl-carrier-protein] C-acyltransferase (decarboxylating), EC 2.3.1.41
   4-methyl-hexanoyl-ACP + proton + Malonyl-[acyl-carrier protein] => 6-methyl-3-oxo-octanoyl-ACP + acyl carrier protein + Carbon dioxide  (cytosol)
   Genes: 445974.6.peg.2744 and 445974.6.peg.2749
   MetaNetX MNXR47555

47. 6-methyl-3-oxo-octanoyl-ACPNADP+ oxidoreductase, EC 1.1.1.100
   6-methyl-3-oxo-octanoyl-ACP + proton + Nicotinamide adenine dinucleotide phosphate - reduced <=> 6-methyl-3-hydroxy-octanoyl-ACP + Nicotinamide adenine dinucleotide phosphate  (cytosol)
   Genes: 445974.6.peg.1896 or 445974.6.peg.2745 or 445974.6.peg.3059
   MetaNetX MNXR27638

48. 6-methyl-3-hydroxy-octanoyl-ACP hydro-lyase, EC 4.2.1.59
   6-methyl-3-hydroxy-octanoyl-ACP => 6-methyl-trans-oct-2-enoyl-ACP + Water  (cytosol)
   Genes: 445974.6.peg.2743
   MetaNetX MNXR27639

49. 5-methyl-hexanoyl-ACPmalonyl-[acyl-carrier-protein] C-acyltransferase (decarboxylating), EC 2.3.1.41
   5-methyl-hexanoyl-ACP + proton + Malonyl-[acyl-carrier protein] => 7-methyl-3-oxo-octanoyl-ACP + acyl carrier protein + Carbon dioxide  (cytosol)
   Genes: 445974.6.peg.2744 and 445974.6.peg.2749
   MetaNetX MNXR47562

50. 7-methyl-3-oxo-octanoyl-ACPNADP+ oxidoreductase, EC 1.1.1.100
   7-methyl-3-oxo-octanoyl-ACP + proton + Nicotinamide adenine dinucleotide phosphate - reduced <=> 7-methyl-3-hydroxy-octanoyl-ACP + Nicotinamide adenine dinucleotide phosphate  (cytosol)
   Genes: 445974.6.peg.1896 or 445974.6.peg.2745 or 445974.6.peg.3059
   MetaNetX MNXR27663

51. 7-methyl-3-hydroxy-octanoyl-ACP hydro-lyase, EC 4.2.1.59
   7-methyl-3-hydroxy-octanoyl-ACP => 7-methyl-trans-oct-2-enoyl-ACP + Water  (cytosol)
   Genes: 445974.6.peg.2743
   MetaNetX MNXR27664

52. 3-oxoacyl-[acyl-carrier-protein] synthase (n-C6:0), EC 2.3.1.41
   Butyryl-ACP (n-C4:0ACP) + proton + Malonyl-[acyl-carrier protein] => 3-Oxohexanoyl-[acyl-carrier protein] + acyl carrier protein + Carbon dioxide  (cytosol)
   Genes: 445974.6.peg.2744 and 445974.6.peg.2749
   MetaNetX MNXR81385

53. 3-oxoacyl-[acyl-carrier-protein] reductase (n-C6:0), EC 1.1.1.100
   3-Oxohexanoyl-[acyl-carrier protein] + proton + Nicotinamide adenine dinucleotide phosphate - reduced <=> (R)-3-Hydroxyhexanoyl-[acyl-carrier protein] + Nicotinamide adenine dinucleotide phosphate  (cytosol)
   Genes: 445974.6.peg.1896 or 445974.6.peg.2745 or 445974.6.peg.3059
   MetaNetX MNXR68190

54. 3-hydroxyacyl-[acyl-carrier-protein] dehydratase (n-C6:0), EC 4.2.1.59
   (R)-3-Hydroxyhexanoyl-[acyl-carrier protein] => Water + trans-Hex-2-enoyl-[acyl-carrier protein]  (cytosol)
   Genes: 445974.6.peg.2743
   MetaNetX MNXR68177

55. 6-methyl-heptanoyl-ACPmalonyl-[acyl-carrier-protein] C-acyltransferase (decarboxylating), EC 2.3.1.41
   6-methyl-heptanoyl-ACP + proton + Malonyl-[acyl-carrier protein] => 8-methyl-3-oxo-nonanoyl-ACP + acyl carrier protein + Carbon dioxide  (cytosol)
   Genes: 445974.6.peg.2744 and 445974.6.peg.2749
   MetaNetX MNXR47570

56. 8-methyl-3-oxo-nonanoyl-ACPNADP+ oxidoreductase, EC 1.1.1.100
   8-methyl-3-oxo-nonanoyl-ACP + proton + Nicotinamide adenine dinucleotide phosphate - reduced <=> 8-methyl-3-hydroxy-nonanoyl-ACP + Nicotinamide adenine dinucleotide phosphate  (cytosol)
   Genes: 445974.6.peg.1896 or 445974.6.peg.2745 or 445974.6.peg.3059
   MetaNetX MNXR27692

57. 8-methyl-3-hydroxy-nonanoyl-ACP hydro-lyase, EC 4.2.1.59
   8-methyl-3-hydroxy-nonanoyl-ACP => 8-methyl-trans-non-2-enoyl-ACP + Water  (cytosol)
   Genes: 445974.6.peg.2743
   MetaNetX MNXR27693

58. 6-methyl-octanoyl-ACPmalonyl-[acyl-carrier-protein] C-acyltransferase (decarboxylating), EC 2.3.1.41
   6-methyl-octanoyl-ACP + proton + Malonyl-[acyl-carrier protein] => 8-methyl-3-oxo-decanoyl-ACP + acyl carrier protein + Carbon dioxide  (cytosol)
   Genes: 445974.6.peg.2744 and 445974.6.peg.2749
   MetaNetX MNXR47556

59. 8-methyl-3-oxo-decanoyl-ACPNADP+ oxidoreductase, EC 1.1.1.100
   8-methyl-3-oxo-decanoyl-ACP + proton + Nicotinamide adenine dinucleotide phosphate - reduced <=> 8-methyl-3-hydroxy-decanoyl-ACP + Nicotinamide adenine dinucleotide phosphate  (cytosol)
   Genes: 445974.6.peg.1896 or 445974.6.peg.2745 or 445974.6.peg.3059
   MetaNetX MNXR27642

60. 8-methyl-3-hydroxy-decanoyl-ACP hydro-lyase, EC 4.2.1.59
   8-methyl-3-hydroxy-decanoyl-ACP => 8-methyl-trans-dec-2-enoyl-ACP + Water  (cytosol)
   Genes: 445974.6.peg.2743
   MetaNetX MNXR27643

61. 7-methyl-octanoyl-ACPmalonyl-[acyl-carrier-protein] C-acyltransferase (decarboxylating), EC 2.3.1.41
   7-methyl-octanoyl-ACP + proton + Malonyl-[acyl-carrier protein] => 9-methyl-3-oxo-decanoyl-ACP + acyl carrier protein + Carbon dioxide  (cytosol)
   Genes: 445974.6.peg.2744 and 445974.6.peg.2749
   MetaNetX MNXR47563

62. 9-methyl-3-oxo-decanoyl-ACPNADP+ oxidoreductase, EC 1.1.1.100
   9-methyl-3-oxo-decanoyl-ACP + proton + Nicotinamide adenine dinucleotide phosphate - reduced <=> 9-methyl-3-hydroxy-decanoyl-ACP + Nicotinamide adenine dinucleotide phosphate  (cytosol)
   Genes: 445974.6.peg.1896 or 445974.6.peg.2745 or 445974.6.peg.3059
   MetaNetX MNXR27667

63. 9-methyl-3-hydroxy-decanoyl-ACP hydro-lyase, EC 4.2.1.59
   9-methyl-3-hydroxy-decanoyl-ACP => 9-methyl-trans-dec-2-enoyl-ACP + Water  (cytosol)
   Genes: 445974.6.peg.2743
   MetaNetX MNXR27668

64. 3-oxoacyl-[acyl-carrier-protein] synthase (n-C8:0), EC 2.3.1.41
   proton + Hexanoyl-ACP (n-C6:0ACP) + Malonyl-[acyl-carrier protein] => 3-Oxooctanoyl-[acyl-carrier protein] + acyl carrier protein + Carbon dioxide  (cytosol)
   Genes: 445974.6.peg.2744 and 445974.6.peg.2749
   MetaNetX MNXR81386

65. 3-oxoacyl-[acyl-carrier-protein] reductase (n-C8:0), EC 1.1.1.100
   3-Oxooctanoyl-[acyl-carrier protein] + proton + Nicotinamide adenine dinucleotide phosphate - reduced <=> (R)-3-Hydroxyoctanoyl-[acyl-carrier protein] + Nicotinamide adenine dinucleotide phosphate  (cytosol)
   Genes: 445974.6.peg.1896 or 445974.6.peg.2745 or 445974.6.peg.3059
   MetaNetX MNXR68191

66. 3-hydroxyacyl-[acyl-carrier-protein] dehydratase (n-C8:0), EC 4.2.1.59
   (R)-3-Hydroxyoctanoyl-[acyl-carrier protein] => Water + trans-Oct-2-enoyl-[acyl-carrier protein]  (cytosol)
   Genes: 445974.6.peg.2743
   MetaNetX MNXR68178

67. 8-methyl-decanoyl-ACPmalonyl-[acyl-carrier-protein] C-acyltransferase (decarboxylating), EC 2.3.1.41
   8-methyl-decanoyl-ACP + proton + Malonyl-[acyl-carrier protein] => 10-methyl-3-oxo-dodecanoyl-ACP + acyl carrier protein + Carbon dioxide  (cytosol)
   Genes: 445974.6.peg.2744 and 445974.6.peg.2749
   MetaNetX MNXR47557

68. 10-methyl-3-oxo-dodecanoyl-ACPNADP+ oxidoreductase, EC 1.1.1.100
   10-methyl-3-oxo-dodecanoyl-ACP + proton + Nicotinamide adenine dinucleotide phosphate - reduced <=> 10-methyl-3-hydroxy-dodecanoyl-ACP + Nicotinamide adenine dinucleotide phosphate  (cytosol)
   Genes: 445974.6.peg.1896 or 445974.6.peg.2745 or 445974.6.peg.3059
   MetaNetX MNXR27646

69. 10-methyl-3-hydroxy-dodecanoyl-ACP hydro-lyase, EC 4.2.1.59
   10-methyl-3-hydroxy-dodecanoyl-ACP => 10-methyl-trans-dodec-2-enoyl-ACP + Water  (cytosol)
   Genes: 445974.6.peg.2743
   MetaNetX MNXR27647

70. 8-methyl-nonanoyl-ACPmalonyl-[acyl-carrier-protein] C-acyltransferase (decarboxylating), EC 2.3.1.41
   8-methyl-nonanoyl-ACP + proton + Malonyl-[acyl-carrier protein] => 10-methyl-3-oxo-undecanoyl-ACP + acyl carrier protein + Carbon dioxide  (cytosol)
   Genes: 445974.6.peg.2744 and 445974.6.peg.2749
   MetaNetX MNXR47571

71. 10-methyl-3-oxo-undecanoyl-ACPNADP+ oxidoreductase, EC 1.1.1.100
   10-methyl-3-oxo-undecanoyl-ACP + proton + Nicotinamide adenine dinucleotide phosphate - reduced <=> 10-methyl-3-hydroxy-undecanoyl-ACP + Nicotinamide adenine dinucleotide phosphate  (cytosol)
   Genes: 445974.6.peg.1896 or 445974.6.peg.2745 or 445974.6.peg.3059
   MetaNetX MNXR27696

72. 10-methyl-3-hydroxy-undecanoyl-ACP hydro-lyase, EC 4.2.1.59
   10-methyl-3-hydroxy-undecanoyl-ACP => 10-methyl-trans-undec-2-enoyl-ACP + Water  (cytosol)
   Genes: 445974.6.peg.2743
   MetaNetX MNXR27697

73. 9-methyl-decanoyl-ACPmalonyl-[acyl-carrier-protein] C-acyltransferase (decarboxylating), EC 2.3.1.41
   9-methyl-decanoyl-ACP + proton + Malonyl-[acyl-carrier protein] => 11-methyl-3-oxo-dodecanoyl-ACP + acyl carrier protein + Carbon dioxide  (cytosol)
   Genes: 445974.6.peg.2744 and 445974.6.peg.2749
   MetaNetX MNXR47564

74. 11-methyl-3-oxo-dodecanoyl-ACPNADP+ oxidoreductase, EC 1.1.1.100
   11-methyl-3-oxo-dodecanoyl-ACP + proton + Nicotinamide adenine dinucleotide phosphate - reduced <=> 11-methyl-3-hydroxy-dodecanoyl-ACP + Nicotinamide adenine dinucleotide phosphate  (cytosol)
   Genes: 445974.6.peg.1896 or 445974.6.peg.2745 or 445974.6.peg.3059
   MetaNetX MNXR27671

75. 11-methyl-3-hydroxy-dodecanoyl-ACP hydro-lyase, EC 4.2.1.59
   11-methyl-3-hydroxy-dodecanoyl-ACP => 11-methyl-trans-dodec-2-enoyl-ACP + Water  (cytosol)
   Genes: 445974.6.peg.2743
   MetaNetX MNXR27672

76. beta-ketoacyl-ACP synthase, EC 2.3.1.41
   Acetyl-ACP + proton + Malonyl-[acyl-carrier protein] => acyl carrier protein + Acetoacetyl-ACP + Carbon dioxide  (cytosol)
   Genes: 445974.6.peg.2744 and 445974.6.peg.2749
   MetaNetX MNXR83172

77. 3-oxoacyl-[acyl-carrier-protein] reductase (n-C4:0), EC 1.1.1.100
   Acetoacetyl-ACP + proton + Nicotinamide adenine dinucleotide phosphate - reduced <=> (3R)-3-Hydroxyacyl-[acyl-carrier protein] + Nicotinamide adenine dinucleotide phosphate  (cytosol)
   Genes: 445974.6.peg.1896 or 445974.6.peg.2745 or 445974.6.peg.3059
   MetaNetX MNXR74285

78. 3-hydroxyacyl-[acyl-carrier-protein] dehydratase (n-C4:0), EC 4.2.1.59
   (3R)-3-Hydroxyacyl-[acyl-carrier protein] => But-2-enoyl-[acyl-carrier protein] + Water  (cytosol)
   Genes: 445974.6.peg.2743
   MetaNetX MNXR71008

Genes: 445974.6.peg.2743, 445974.6.peg.1896, 445974.6.peg.2745, 445974.6.peg.3059, 445974.6.peg.2744, 445974.6.peg.2749

Subsystem: Fatty acid synthesis